filtered-Reactions.tbl (DriesClose/Validation-PaRMMoSaHN): TCA cycle V (2-oxoglutarate synthase)
Organism: an organism or community that the file does not name
23 reactions and 10 genes.

- H2O + Acetyl-CoA + Oxaloacetate => H+ + CoA + Citrate in the cytosol. acetyl-CoA:oxaloacetate C-acetyltransferase (thioester-hydrolysing) (EC 2.3.3.3, 2.3.3.16, 2.3.3.1, 4.1.3.7), encoded by OCPOBL_08480.
- Citrate <=> Isocitrate in the cytosol. citrate hydroxymutase (EC 4.2.1.3, 4.2.1.4), encoded by OCPOBL_09740 or OCPOBL_16570.
- NADP + Isocitrate => CO2 + 2-Oxoglutarate + NADPH in the cytosol. Isocitrate:NADP+ oxidoreductase (decarboxylating) (EC 1.1.1.42), encoded by OCPOBL_08470.
- CO2 + H+ + Succinyl-CoA + 2 Reducedferredoxin <=> 2-Oxoglutarate + CoA + 2 Oxidizedferredoxin in the cytosol. 2-oxoglutarate synthase (EC 1.2.7.3, 1.2.7.9), encoded by OCPOBL_00450 or OCPOBL_19105 or OCPOBL_28265.
- NADP + Isocitrate <=> H+ + NADPH + Oxalosuccinate in the cytosol. Isocitrate:NADP+ oxidoreductase (decarboxylating) (EC 1.1.1.42), encoded by OCPOBL_08470.
- H+ + Oxalosuccinate => CO2 + 2-Oxoglutarate in the cytosol. oxalosuccinate carboxy-lyase (2-oxoglutarate-forming) (EC 1.1.1.42), encoded by OCPOBL_08470.
- NADP + D-threo-Isocitric acid <=> H+ + NADPH + Oxalosuccinate in the cytosol. Isocitrate:NADP+ oxidoreductase (EC 1.1.1.42), encoded by OCPOBL_08470.
- NADP + D-erythro-Isocitric acid <=> H+ + NADPH + Oxalosuccinate in the cytosol. Isocitrate:NADP+ oxidoreductase (EC 1.1.1.42), encoded by OCPOBL_08470.
- Isocitrate <=> H2O + cis-Aconitate in the cytosol. isocitrate hydro-lyase (cis-aconitate-forming) (EC 4.2.1.3, 4.2.1.4), encoded by OCPOBL_09740 or OCPOBL_16570.
- Citrate <=> H2O + cis-Aconitate in the cytosol. citrate hydro-lyase (cis-aconitate-forming) (EC 4.2.1.3, 4.2.1.4), encoded by OCPOBL_09740 or OCPOBL_16570.
- D-threo-Isocitric acid <=> H2O + cis-Aconitate in the cytosol. isocitrate hydro-lyase (cis-aconitate-forming) (EC 4.2.1.3, 4.2.1.4), encoded by OCPOBL_09740 or OCPOBL_16570.
- D-erythro-Isocitric acid <=> H2O + cis-Aconitate in the cytosol. isocitrate hydro-lyase (cis-aconitate-forming) (EC 4.2.1.3, 4.2.1.4), encoded by OCPOBL_09740 or OCPOBL_16570.
- Citrate <=> D-threo-Isocitric acid in the cytosol. citrate hydroxymutase (EC 4.2.1.3, 4.2.1.4), encoded by OCPOBL_09740 or OCPOBL_16570.
- NADP + D-threo-Isocitric acid => CO2 + 2-Oxoglutarate + NADPH in the cytosol. Isocitrate:NADP+ oxidoreductase (decarboxylating) (EC 1.1.1.42), encoded by OCPOBL_08470.
- Citrate <=> D-erythro-Isocitric acid in the cytosol. citrate hydroxymutase (EC 4.2.1.3, 4.2.1.4), encoded by OCPOBL_09740 or OCPOBL_16570.
- NADP + D-erythro-Isocitric acid => CO2 + 2-Oxoglutarate + NADPH in the cytosol. Isocitrate:NADP+ oxidoreductase (decarboxylating) (EC 1.1.1.42), encoded by OCPOBL_08470.
- L-Malate <=> H2O + Fumarate in the cytosol. (S)-malate hydro-lyase (fumarate-forming) (EC 4.2.1.2), encoded by OCPOBL_10285.
- Fumarate + Menaquinol 8 => Succinate + Menaquinone 8 in the cytosol. fumarate reductase (EC 1.3.5.1), encoded by OCPOBL_14030 or OCPOBL_14035.
- Succinate + Ubiquinone-8 => Fumarate + Ubiquinol-8 in the cytosol. fumarate reductase complex (i.e. FRD, involved in anaerobic respiration, repressed in aerobic respiration) (EC 1.3.5.1), encoded by OCPOBL_14030 or OCPOBL_14035.
- Fumarate + 2-Demethylmenaquinol 8 => Succinate + 2-Demethylmenaquinone 8 in the cytosol. fumarate reductase (EC 1.3.5.1), encoded by OCPOBL_14030 or OCPOBL_14035.
- Succinate + Ubiquinone-6 => Fumarate + Ubiquinol-6 in the cytosol. Succinic dehydrogenase (EC 1.3.5.1), encoded by OCPOBL_14030 or OCPOBL_14035.
- Fumarate [cytosol] + mql7 [extracellular space] <=> Succinate [cytosol] + Menaquinone 7 [extracellular space]. succinate dehydrogenase (menaquinol 7:0 proton) (EC 1.3.5.1), encoded by OCPOBL_14030 or OCPOBL_14035.
- Fumarate [cytosol] + methymenaquinol 7 [extracellular space] => Succinate [cytosol] + methylmenaquinone 7 [extracellular space]. succinate dehydrogenase (methylmenaquinol 7: 0proton) (EC 1.3.5.1), encoded by OCPOBL_14030 or OCPOBL_14035.